AGORA2 Salmonella enterica subsp enterica serovar Enteritidis str CDC 2010K 1882: Vitamin B6 metabolism
Organism: Salmonella enterica subsp enterica serovar Enteritidis str CDC 2010K 1882
13 reactions and 13 genes.

- 3-Amino-2-oxopropyl phosphate + 1-deoxy-D-xylulose 5-phosphate -> 2 H2O + H+ + Pyridoxine 5-phosphate + phosphate in the cytosol. pyridoxine 5-phosphate synthase (EC 2.6.99.2), encoded by 882872.3.4132.peg.
- O2 + Pyridoxine 5-phosphate -> Hydrogen peroxide + Pyridoxal 5-phosphate in the cytosol. Pyridoxine 5-Phosphate Oxidase (EC 1.4.3.5), encoded by 882872.3.2296.peg.
- H2O + Pyridoxal 5-phosphate -> phosphate + Pyridoxal in the cytosol. Pyridoxal 5-Phosphate Phosphatase (EC 3.1.3.74), encoded by 882872.3.4750_16.peg or 882872.3.483_16.peg.
- ATP + Pyridoxal -> ADP + H+ + Pyridoxal 5-phosphate in the cytosol. Pyridoxal Kinase (EC 2.7.1.35), encoded by 882872.3.2294_11.peg or 882872.3.3970_11.peg.
- NAD+ + Pyridoxine 5-phosphate -> H+ + NADH + Pyridoxal 5-phosphate in the cytosol. pyridoxine 5-phosphate oxidase (anaerboic (EC 1.4.3.5), no gene assigned.
- 4-Phospho-D-erythronate + NAD+ <-> H+ + NADH + 2-Oxo-3-hydroxy-4-phosphobutanoate in the cytosol. Erythronate 4-phosphate (4per) dehydrogenase (EC 1.1.1.290), encoded by 882872.3.1896_3.peg.
- L-glutamate + 2-Oxo-3-hydroxy-4-phosphobutanoate <-> 2-Oxoglutarate + O-Phospho-4-hydroxy-L-threonine in the cytosol. O-Phospho-4-hydroxy-L-threonine:2-oxoglutarate aminotransferase (EC 2.6.1.52), encoded by 882872.3.4586.peg.
- H2O + O-Phospho-4-hydroxy-L-threonine -> 4-Hydroxy-L-threonine + phosphate in the cytosol. 4-Hydroxy-L-threonine synthase (EC 4.2.3.1), encoded by SEEE1882_RS25220.
- NAD+ + O-Phospho-4-hydroxy-L-threonine <-> 2-Amino-3-oxo-4-phosphonooxybutyrate + H+ + NADH in the cytosol. NAD-dependent threonine 4-phosphate dehydrogenase (EC 1.1.1.262), encoded by 882872.3.619_6.peg.
- Glyceraldehyde 3-phosphate + L-glutamine + D-ribulose 5-phosphate(2-) -> L-glutamate + 3 H2O + H+ + phosphate + Pyridoxal 5-phosphate in the cytosol. Pyridoxine biosynthesis glutamine amidotransferase (EC 2.4.2.-), no gene assigned.
- ATP + Pyridoxamine -> ADP + H+ + Pyridoxamine 5-phosphate in the cytosol. Pyridoxamine Kinase (EC 2.7.1.35), encoded by SEEE1882_RS42690 or SEEE1882_RS34775.
- H2O + O2 + Pyridoxamine 5-phosphate -> Hydrogen peroxide + Ammonium + Pyridoxal 5-phosphate in the cytosol. Pyridoxamine 5-Phosphate Oxidase (EC 1.4.3.5), encoded by SEEE1882_RS34785.
- ATP + Pyridoxine -> ADP + H+ + Pyridoxine 5-phosphate in the cytosol. Pyridoxine Kinase (EC 2.7.1.35), encoded by SEEE1882_RS42690 or SEEE1882_RS34775.

Genes: SEEE1882_RS25220, 882872.3.4586.peg, 882872.3.2296.peg, 882872.3.4132.peg, 882872.3.1896_3.peg, 882872.3.619_6.peg, SEEE1882_RS34785, SEEE1882_RS42690, SEEE1882_RS34775, 882872.3.2294_11.peg, 882872.3.3970_11.peg, 882872.3.4750_16.peg, 882872.3.483_16.peg